Pathway: Viral life cycle - HIV-1 - Gardnerella vaginalis 409-05
KEGG pathway gva03250
Organism: Gardnerella vaginalis 409-05 (Prokaryotes > Bacteria > Actinomycetota > Gardnerella)
The steps and any description are KEGG's general ones. This genome's genes are matched to them by orthology.
Only part of this genome's gene assignments is listed here.
Class: Genetic Information Processing > Information processing in viruses

Genes
HMPREF0424_0893: peptidyl-prolyl cis-trans isomerase, cyclophilin-type [K03767; EC 5.2.1.8]
